GCF_000020425.1-checkpoint (canc1993/cheshire-gapfilling): Pentose phosphate pathway
Organism: an organism or community that the file does not name
11 reactions and 9 genes.
The model file names no subsystems; reactions are grouped by the subsystem or pathway that their identifiers have in BiGG, VMH, KEGG or MetaCyc, so a group may be only a fragment of its pathway.

1. Sedoheptulose 1,7-bisphosphate D-glyceraldehyde-3-phosphate-lyase, EC 4.1.2.13
   Sedoheptulose 1,7-bisphosphate <-> Dihydroxyacetone phosphate + D-Erythrose 4-phosphate  (cytosol)
   Genes: WP_012576570.1

2. Transaldolase, EC 2.2.1.2
   Glyceraldehyde 3-phosphate + Sedoheptulose 7-phosphate <-> D-Erythrose 4-phosphate + D-Fructose 6-phosphate  (cytosol)
   Genes: WP_012577443.1

3. Transketolase, EC 2.2.1.1
   D-Erythrose 4-phosphate + D-Xylulose 5-phosphate <-> D-Fructose 6-phosphate + Glyceraldehyde 3-phosphate  (cytosol)
   Genes: WP_012577444.1

4. Transketolase, EC 2.2.1.1
   Alpha-D-Ribose 5-phosphate + D-Xylulose 5-phosphate <-> Glyceraldehyde 3-phosphate + Sedoheptulose 7-phosphate  (cytosol)
   Genes: WP_012577444.1

5. Beta-D-Glucose-6-phosphate NADP+ 1-oxoreductase, EC 1.1.1.49
   NADP+ + Beta D glucose 6 phosphate -> 6-phospho-D-glucono-1,5-lactone + H+ + NADPH  (cytosol)
   Genes: WP_012576659.1

6. Glucose 6-phosphate dehydrogenase, EC 1.1.1.49
   D-Glucose 6-phosphate + NADP+ <-> 6-phospho-D-glucono-1,5-lactone + H+ + NADPH  (cytosol)
   Genes: WP_012576659.1

7. 6-phosphogluconolactonase, EC 3.1.1.31
   6-phospho-D-glucono-1,5-lactone + H2O -> 6-Phospho-D-gluconate + H+  (cytosol)
   Genes: WP_012576657.1

8. Phosphogluconate dehydrogenase, EC 1.1.1.44
   6-Phospho-D-gluconate + NADP+ -> CO2 + NADPH + D-Ribulose 5-phosphate  (cytosol)
   Genes: G_WP_014484669_1 or WP_041981587.1

9. Ribulose 5-phosphate 3-epimerase, EC 5.1.3.1
   D-Ribulose 5-phosphate <-> D-Xylulose 5-phosphate  (cytosol)
   Genes: WP_012577707.1

10. Ribose-5-phosphate isomerase, EC 5.3.1.6
   Alpha-D-Ribose 5-phosphate <-> D-Ribulose 5-phosphate  (cytosol)
   Genes: WP_012578451.1

11. Sedoheptulose-bisphosphatase, EC 3.1.3.37
   H2O + Sedoheptulose 1,7-bisphosphate -> Phosphate + Sedoheptulose 7-phosphate  (cytosol)

Genes: WP_012576570.1, WP_012576659.1, G_WP_014484669_1, WP_041981587.1, WP_012576657.1, WP_012577707.1, WP_012578451.1, WP_012577443.1, WP_012577444.1